v4.1.2 (Halion1/dFBA-Y.lipo): Transport, extracellular
Organism: Yarrowia lipolytica
7 reactions and 2 genes.

reaction | equation | compartment | EC | gene rule | PMID
decane transport e--c | decane [extracellular] ⇌ decane [cytoplasm] | several | - | YALI0B02544g or YALI0C20265g | -
hexadecane transport e--c | hexadecane [extracellular] ⇌ hexadecane [cytoplasm] | several | - | YALI0B02544g or YALI0C20265g | -
isocitrate transport | isocitrate [extracellular] ⇌ isocitrate [cytoplasm] | several | - | - | -
octadecenoate (n-C18:1) transport | linoleate [extracellular] ⇌ linoleate [cytoplasm] | several | - | - | -
dodecane transport e--c | dodecane [extracellular] ⇌ dodecane [cytoplasm] | several | - | YALI0B02544g or YALI0C20265g | -
erythritol transport extracellular | erythritol [cytoplasm] ⇌ erythritol [extracellular] | several | - | - | -
mannitol transport extracellular | D-mannitol [cytoplasm] ⇌ D-mannitol [extracellular] | several | - | - | -

Genes: YALI0B02544g, YALI0C20265g